Energy Metabolism in an organism or community that the file does not name
Subsystem of SRR9220335.asm1 (Gibbons-Lab/2021_microbiome_course_data), a genome-scale metabolic model of an organism or community that the file does not name. It holds 7 reactions and 15 genes.
The model file names no subsystems; reactions are grouped by the subsystem or pathway that their identifiers have in BiGG, VMH, KEGG or MetaCyc, so a group may be only a fragment of its pathway.

1. Cytochrome-c oxidase (2 protons translocated) periplasm, EC 1.9.3.1
   2 Ferrocytochrome C [cytosol] + 4 H+ [cytosol] + 0.5 O2 [cytosol] => 2 Ferricytochrome c [cytosol] + H2O [cytosol] + 2 H+ [periplasm]
   Genes: k141_66_61 and k141_66_62
   MetaNetX MNXR138189

2. Cytochrome b Cytochrome c electron transfer
   Ferricytochrome c + Ferrocytochrome c C42H53FeN8O6S2 <=> Ferricytochrome b + Ferrocytochrome C  (cytosol)
   Genes: k141_245_22
   MetaNetX MNXR138199

3. Cytochrome b Menaquinone oxidoreductase
   2 Ferricytochrome b [cytosol] + Menaquinol 8 [cytosol] => 2 Ferrocytochrome c C42H53FeN8O6S2 [cytosol] + 2 H+ [periplasm] + Menaquinone 8 [cytosol]
   Genes: k141_169_295
   MetaNetX MNXR97034

4. Menaquinone:FAD oxidoreductase
   FADH2 + Menaquinone 8 => FAD + Menaquinol 8  (cytosol)
   Genes: k141_169_266 or k141_169_267 or k141_99_158
   MetaNetX MNXR99213

5. Menaquinone cytochrome oxidoreductase (periplasmic) 3 proton translocated / 2e-
   2 Ferricytochrome c [cytosol] + H+ [cytosol] + Menaquinol 8 [cytosol] => 2 Ferrocytochrome C [cytosol] + 3 H+ [periplasm] + Menaquinone 8 [cytosol]
   Genes: k141_122_25
   MetaNetX MNXR138201

6. Formate Dehydrogenase (menaquinone-8) (periplasm) 2 protons, EC 1.2.2.1
   Formate [periplasm] + 3 H+ [cytosol] + Menaquinone 8 [cytosol] => CO2 [periplasm] + 2 H+ [periplasm] + Menaquinol 8 [cytosol]
   Genes: k141_328_63 and k141_328_64
   MetaNetX MNXR99482

7. Hydrogenase (menaquinone8: 2 protons)
   Hydrogen [cytosol] + 2 H+ [cytosol] + Menaquinone 8 [cytosol] => 2 H+ [extracellular space] + Menaquinol 8 [cytosol]
   Genes: k141_119_14 and k141_119_15 and k141_130_27 and k141_324_70 and k141_55_23
   Rhea 29051, 29052; MetaNetX MNXR100754